MGYG000314508.gff (ParkinsonLab/ChickenGIT_modeling): genome-scale metabolic model of an organism or community that the file does not name
File MGYG000314508.xml in the GitHub repository ParkinsonLab/ChickenGIT_modeling.
gapseq version: 1.4.0; Sequence DB md5sum: 954ab58 (2024-11-06, Bacteria)

The model has 636 reactions, 649 metabolites and 107 genes. Metabolites by compartment: cytosol 536, extracellular space 113.
The model file names no subsystems; reactions are grouped by the subsystem or pathway that their identifiers have in BiGG, VMH, KEGG or MetaCyc, so a group may be only a fragment of its pathway.

Subsystems (reactions, genes):
- Exchange and demand reactions: 114, 0
- Reactions with no subsystem: 76, 2
- Transport: 74, 11
- Bifidobacterium shunt: 26, 9
- BIFIDOSHUNT2: 26, 9
- tRNA charging: 20, 20
- Purine metabolism: 19, 0
- Transport, extracellular: 17, 4
- heterolactic fermentation: 16, 7
- Lipopolysaccharide biosynthesis: 16, 0
- glycolysis III (from glucose): 13, 5
- glycolysis I (from glucose 6-phosphate): 13, 5
- glycolysis IV (plant cytosol): 13, 5
- glycolysis II (from fructose 6-phosphate): 13, 5
- PEPTIDOGLYCANSYN-PWY2: 13, 9
- Porphyrin and chlorophyll metabolism: 13, 0
- Pyrimidine metabolism: 13, 0
- Entner-Doudoroff pathway III (semi-phosphorylative): 11, 3
- Calvin-Benson-Bassham cycle: 11, 3
- UDP-N-acetylmuramoyl-pentapeptide biosynthesis II (lysine-containing): 9, 7
- UDP-N-acetylmuramoyl-pentapeptide biosynthesis I (meso-diaminopimelate containing): 9, 7
- pentose phosphate pathway (non-oxidative branch): 9, 1
- pentose phosphate pathway (partial): 9, 1
- formaldehyde assimilation II (assimilatory RuMP Cycle): 9, 1
- pentose phosphate pathway (non-oxidative branch) II: 9, 1
- pyrimidine deoxyribonucleosides degradation: 9, 1
- di-trans,poly-cis-undecaprenyl phosphate biosynthesis: 9, 2
- D-galactose degradation I (Leloir pathway): 8, 2
- UDP-N-acetylmuramoyl-pentapeptide biosynthesis III (meso-diaminopimelate containing): 8, 6
- purine ribonucleosides degradation: 7, 3
- LNT-DEGRADATION: 7, 1
- Terpenoid backbone biosynthesis: 7, 0
- poly(ribitol phosphate) wall teichoic acid biosynthesis I (B. subtilis): 6, 5
- sucrose degradation II (sucrose synthase): 6, 2
- UDP-alpha-D-glucose biosynthesis I: 6, 2
- purine nucleobases degradation II (anaerobic): 6, 3
- bile acids deconjugation: 6, 1
- Fatty acid elongation: 6, 0
- poly(ribitol phosphate) wall teichoic acid biosynthesis II (S. aureus): 5, 5
- poly(3-O-beta-D-glucopyranosyl-N-acetylgalactosamine 1-phosphate) wall teichoic acid biosynthesis: 5, 5
- poly(glycerol phosphate) wall teichoic acid biosynthesis: 5, 5
- phosphate acquisition: 5, 1
- (S)-lactate fermentation to propanoate, acetate and hydrogen: 5, 3
- gluconeogenesis I: 5, 4
- formaldehyde assimilation I (serine pathway): 5, 3
- dTDP-L-rhamnose biosynthesis: 5, 1
- glucose and glucose-1-phosphate degradation: 5, 1
- glycogen degradation I: 5, 1
- glycogen biosynthesis I (from ADP-D-Glucose): 5, 1
- sucrose degradation IV (sucrose phosphorylase): 5, 1
- GDP-glucose biosynthesis: 5, 1
- streptomycin biosynthesis: 5, 1
- glycogen degradation II: 5, 1
- starch biosynthesis: 5, 1
- glycogen biosynthesis III (from alpha-maltose 1-phosphate): 5, 1
- glucosylglycerol biosynthesis: 5, 1
- CDP-6-deoxy-D-gulose biosynthesis: 5, 1
- diethylphosphate degradation: 5, 1
- FOLATE-SYN-GS1: 5, 1
- NAD phosphorylation and dephosphorylation: 5, 1
- adenine and adenosine salvage III: 5, 2
- adenine and adenosine salvage V: 5, 2
- purine deoxyribonucleosides degradation I: 5, 2
- adenosine nucleotides degradation II: 5, 2
- peptidoglycan maturation (meso-diaminopimelate containing): 5, 4
- Nicotinate and nicotinamide metabolism: 5, 0
- Pantothenate and CoA biosynthesis: 5, 0
- Transport, Mitochondrial: 5, 0
- ARGDEGRAD-PWY2: 4, 1
- reductive glycine pathway of autotrophic CO2 fixation: 4, 2
- Salmonella enterica serotype O:54 O antigen biosynthesis: 4, 2
- Escherichia coli serotype O:85/Salmonella enterica serotype O:17 O antigen biosynthesis: 4, 2
- Escherichia coli serotype O:1B/Salmonella enterica serotype O:42 O antigen biosynthesis: 4, 2
- peptidoglycan recycling I: 4, 3
- N10-formyl-tetrahydrofolate biosynthesis: 4, 2
- folate transformations I: 4, 2
- Inorganic Ion Transport and Metabolism: 4, 3
- choline biosynthesis III: 4, 1
- phosphatidylcholine biosynthesis I: 4, 1
- pyrimidine deoxyribonucleotides de novo biosynthesis II: 4, 1
- adenosine deoxyribonucleotides de novo biosynthesis II: 4, 1
- guanosine deoxyribonucleotides de novo biosynthesis II: 4, 1
- Glycine, serine and threonine metabolism: 4, 0
- Pentose phosphate pathway: 4, 0
- pyrimidine deoxyribonucleotides biosynthesis from CTP: 3, 4
- ATP biosynthesis: 3, 3
- molybdenum cofactor biosynthesis: 3, 5
- arsenate detoxification I: 3, 7
- EXC-STARCH-N27: 3, 4
- reductive monocarboxylic acid cycle: 3, 1
- mycolyl-arabinogalactan-peptidoglycan complex biosynthesis: 3, 1
- UDP-alpha-D-galactose biosynthesis: 3, 1
- ppGpp biosynthesis: 3, 2
- UDP-N-acetyl-alpha-D-mannosaminouronate biosynthesis: 3, 1
- CMP-legionaminate biosynthesis I: 3, 2
- UDP-N-acetyl-D-glucosamine biosynthesis I: 3, 2
- photorespiration II: 3, 2
- adenine and adenosine salvage I: 3, 1
- inosine 5'-phosphate degradation: 3, 1
- guanosine nucleotides degradation III: 3, 1
- guanine and guanosine salvage: 3, 1
- salinosporamide A biosynthesis: 3, 1
- fluoroacetate and fluorothreonine biosynthesis: 3, 1
- PWY-8440: 3, 1
- xanthine and xanthosine salvage: 3, 1
- thioredoxin pathway: 3, 1
- Transport, Outer Membrane Porin: 3, 0
- Cysteine and methionine metabolism: 3, 0
- Arginine and proline metabolism: 3, 0
- Glycerolipid metabolism: 3, 0
- Fatty acid biosynthesis: 3, 0
- (aminomethyl)phosphonate degradation: 2, 1
- glyphosate degradation III: 2, 1
- arsenate detoxification III (mycothiol): 2, 5
- oleandomycin activation/inactivation: 2, 3
- arsenate detoxification II: 2, 5
- roxarsone degradation I: 2, 5
- PI-ABC-TRANS: 2, 5
- NA-F0F1ATPSYN: 2, 5
- adenosine ribonucleotides de novo biosynthesis: 2, 1
- L-methionine degradation I (to L-homocysteine): 2, 1
- S-adenosyl-L-methionine cycle II: 2, 1
- S-adenosyl-L-methionine salvage I: 2, 1
- S-adenosyl-L-methionine biosynthesis: 2, 1
- PWY-6151-GS: 2, 1
- SO4ASSIM-PWY2: 2, 1
- pyruvate fermentation to ethanol I: 2, 1
- purine nucleobases degradation I (anaerobic): 2, 2
- lactate fermentation to acetate, CO2 and hydrogen (Desulfovibrionales): 2, 1
- L-asparagine biosynthesis I: 2, 1
- L-ornithine degradation II (Stickland reaction): 2, 0
- PWY-8187: 2, 0
- pyruvate fermentation to lactate: 2, 1
- PWY-8086-GS: 2, 1
- glycine biosynthesis I: 2, 1
- folate polyglutamylation: 2, 1
- glycine betaine degradation I: 2, 1
- glycine betaine degradation III: 2, 1
- 2'-deoxy-alpha-D-ribose 1-phosphate degradation: 2, 1
- pyrimidine ribonucleosides salvage II: 2, 1
- pyrimidine ribonucleosides salvage III: 2, 1
- reductive acetyl coenzyme A pathway I (homoacetogenic bacteria): 2, 1
- formate assimilation into 5,10-methylenetetrahydrofolate: 2, 1
- formaldehyde oxidation VII (THF pathway): 2, 1
- LWP-GS: 2, 1
- NAD salvage pathway I (PNC VI cycle): 2, 1
- pyrimidine ribonucleosides degradation: 2, 1
- L-lysine biosynthesis I: 2, 2
- L-lysine biosynthesis II: 2, 2
- L-lysine biosynthesis VI: 2, 2
- Transport, Inner Membrane: 2, 1
- L-asparagine biosynthesis III (tRNA-dependent): 2, 2
- L-alanine biosynthesis III: 2, 2
- molybdopterin biosynthesis: 2, 2
- thiazole component of thiamine diphosphate biosynthesis II: 2, 2
- thiazole component of thiamine diphosphate biosynthesis I: 2, 2
- [2Fe-2S] iron-sulfur cluster biosynthesis: 2, 2
- tRNA-uridine 2-thiolation and selenation (bacteria): 2, 2
- bis(guanylyl molybdopterin) cofactor sulfurylation: 2, 2
- cytidylyl molybdenum cofactor sulfurylation: 2, 2
- THIAZOLE-SYN-GS1: 2, 2
- Riboflavin metabolism: 2, 0
- Fatty Acid Degradation: 2, 0
- Pyruvate metabolism: 2, 0
- Amino sugar and nucleotide sugar metabolism: 2, 0
- Glutathione metabolism: 2, 0
- Streptomycin biosynthesis: 2, 0
- ATP-driven transport: 2, 0
- Lipid A-core biosynthesis (E. coli K-12): 2, 0
- PWY2B4Q-9: 1, 3
- pyrimidine deoxyribonucleotides de novo biosynthesis III: 1, 3
- UTP and CTP dephosphorylation II: 1, 3
- pyrimidine deoxyribonucleotides de novo biosynthesis I: 1, 3
- UTP and CTP dephosphorylation I: 1, 3
- PWY-8421: 1, 3
- PWY-8422: 1, 3
- PWY-8423: 1, 3
- oxalate degradation IV: 1, 1
- type I lipoteichoic acid biosynthesis (S. aureus): 1, 1
- acetylene degradation: 1, 1
- L-lysine fermentation to acetate and butanoate: 1, 1
- gallate degradation III (anaerobic): 1, 1
- acetate and ATP formation from acetyl-CoA I: 1, 1
- ethanolamine utilization: 1, 1
- pyruvate fermentation to acetate II: 1, 1
- glycine degradation (Stickland reaction): 1, 1
- glycine biosynthesis III: 1, 1
- UDP-N-acetyl-D-galactosamine biosynthesis I: 1, 1
- teichuronic acid biosynthesis (B. subtilis 168): 1, 1
- L-asparagine biosynthesis II: 1, 1
- PWY4: 1, 0
- L-arginine biosynthesis II (acetyl cycle): 1, 0
- L-citrulline degradation: 1, 0
- urea cycle: 1, 0
- L-arginine biosynthesis IV (archaebacteria): 1, 0
- L-arginine degradation IV (arginine decarboxylase/agmatine deiminase pathway): 1, 1
- putrescine biosynthesis II: 1, 1
- UDP-beta-L-arabinose biosynthesis I (from UDP-alpha-D-xylose): 1, 1
- purine deoxyribonucleosides salvage: 1, 1
- tetrahydrofolate salvage from 5,10-methenyltetrahydrofolate: 1, 1
- GDP-mannose biosynthesis: 1, 1
- beta-(1,4)-mannan degradation: 1, 1
- beta-1,4-D-mannosyl-N-acetyl-D-glucosamine degradation: 1, 1
- pyridoxal 5'-phosphate biosynthesis I: 1, 1
- L-lysine biosynthesis III: 1, 1
- dipicolinate biosynthesis: 1, 1
- L-threonine degradation I: 1, 1
- (S)-propane-1,2-diol degradation: 1, 1
- Transport, mitochondria: 1, 1
- Transport, chloroplast: 1, 4
- pyruvate fermentation to butanoate: 1, 0
- reductive TCA cycle I: 1, 0
- incomplete reductive TCA cycle: 1, 0
- reductive TCA cycle II: 1, 0
- pyruvate fermentation to butanol I: 1, 0
- pyruvate fermentation to ethanol III: 1, 0
- pyruvate fermentation to acetone: 1, 0
- pyruvate fermentation to hexanol (engineered): 1, 0
- isopropanol biosynthesis (engineered): 1, 0
- PWY-8189: 1, 0
- PWY-8275: 1, 0
- PYR-ACCOA-FROX: 1, 0
- L-selenocysteine biosynthesis I (bacteria): 1, 1
- queuosine biosynthesis: 1, 1
- queuosine biosynthesis III (queuosine salvage): 1, 1
- acyl-[acyl-carrier protein] thioesterase pathway: 1, 1
- palmitoleate biosynthesis II (plants and bacteria): 1, 1
- palmitate biosynthesis II (type II fatty acid synthase): 1, 1
- cis-vaccenate biosynthesis: 1, 1
- stearate biosynthesis II (bacteria and plants): 1, 1
- palmitate biosynthesis I (type I fatty acid synthase): 1, 1
- palmitoleate biosynthesis I (from (5Z)-dodec-5-enoate): 1, 1
- bacterial bioluminescence: 1, 1
- mycobacterial sulfolipid biosynthesis: 1, 1
- anteiso-branched-chain fatty acid biosynthesis: 1, 1
- odd iso-branched-chain fatty acid biosynthesis: 1, 1
- even iso-branched-chain fatty acid biosynthesis: 1, 1
- PWY-8279: 1, 1
- stearate biosynthesis IV: 1, 1
- galactolipid biosynthesis II: 1, 1
- alpha-diglucosyldiacylglycerol biosynthesis: 1, 1
- tetrapyrrole biosynthesis I (from glutamate): 1, 1
- glutaminyl-tRNAgln biosynthesis via transamidation: 1, 1
- enterobacterial common antigen biosynthesis: 1, 1
- H. pylori 26695 O-antigen biosynthesis: 1, 1
- Escherichia coli serotype O:86 O antigen biosynthesis: 1, 1
- Escherichia coli serotype O:104 O antigen biosynthesis: 1, 1
- Escherichia coli serotype O:9a O antigen biosynthesis: 1, 1
- Escherichia coli serotype O:77/Salmonella enterica serotype O:6,14 O antigen biosynthesis: 1, 1
- Salmonella enterica serotype O:18 O antigen biosynthesis: 1, 1
- Salmonella enterica serotype O:6,7 O antigen biosynthesis: 1, 1
- Escherichia coli serotype O:15 O antigen biosynthesis: 1, 1
- Escherichia coli serotype O:7 O antigen biosynthesis: 1, 1
- Escherichia coli serotype O:8 O antigen biosynthesis: 1, 1
- Escherichia coli serotype O:55/Salmonella enterica serotype O:50 O antigen biosynthesis: 1, 1
- Escherichia coli serotype O:56 O antigen biosynthesis: 1, 1
- Escherichia coli serotype O:107 O antigen biosynthesis: 1, 1
- Escherichia coli serotype O:117 O antigen biosynthesis: 1, 1
- Escherichia coli serotype O:111/Salmonella enterica serotype O:35 O antigen biosynthesis: 1, 1
- Escherichia coli serotype O:128 O antigen biosynthesis: 1, 1
- Escherichia coli serotype O:157/Salmonella enterica serotype O:30 O antigen biosynthesis: 1, 1
- Escherichia coli serotype O:152 O antigen biosynthesis: 1, 1
- Salmonella enterica serotype O:13 O antigen biosynthesis: 1, 1
- Escherichia coli serotype O:127 O antigen biosynthesis: 1, 1
- Shigella boydii serotype 6 O antigen biosynthesis: 1, 1
- Escherichia coli serotype O:169 O antigen biosynthesis: 1, 1
- Escherichia coli serotype O:183/Shigella boydii serotype O:10 O antigen biosynthesis: 1, 1
- Escherichia coli serotype O:21/Salmonella enterica serotype O:38 O antigen biosynthesis: 1, 1
- Salmonella enterica serotype O:39 O antigen biosynthesis: 1, 1
- Escherichia coli serotype O:71/Salmonella enterica serotype O:28ac O antigen biosynthesis: 1, 1
- Escherichia coli serotype O:51/Salmonella enterica serotype O:57 O antigen biosynthesis: 1, 1
- Escherichia coli serotype O:177 O antigen biosynthesis: 1, 1
- Escherichia coli serotype O:9 O antigen biosynthesis: 1, 1
- Escherichia coli serotype O:2 O antigen biosynthesis: 1, 1
- Escherichia coli serotype O:50 O antigen biosynthesis: 1, 1
- Escherichia coli serotype O:149/Shigella boydii serotype O1 O antigen biosynthesis: 1, 1
- Escherichia coli serotype O:52 O antigen biosynthesis: 1, 1
- Escherichia coli serotype O:49 O antigen biosynthesis: 1, 1
- Oxidative Phosphorylation: 1, 3
- Taurine and hypotaurine metabolism: 1, 0
- Alanine, aspartate and glutamate metabolism: 1, 0
- D-Glutamine and D-glutamate metabolism: 1, 0
- superpathway of chorismate metabolism: 1, 0
- Thiamine metabolism: 1, 0
- Phenylalanine metabolism: 1, 0
- Glycerophospholipid metabolism: 1, 0
- One carbon pool by folate: 1, 0
- Methane metabolism: 1, 0
- Citrate cycle (TCA cycle): 1, 0
- D-arabinose degradation II: 1, 0
- L-leucine degradation I: 1, 0
- Synthesis and degradation of ketone bodies: 1, 0
- Valine, leucine and isoleucine degradation: 1, 0
- Folate biosynthesis: 1, 0
- L-isoleucine degradation I: 1, 0
- Lysine biosynthesis: 1, 0
- rubber biosynthesis: 1, 0
- Vitamin B6 metabolism: 1, 0
- Transport, Nuclear: 1, 0
- superpathway of phospholipid biosynthesis I (bacteria): 1, 0
- Threonine and Lysine Metabolism: 1, 0
- Fructose and mannose metabolism: 1, 0
- Polyketide sugar unit biosynthesis: 1, 0
- 5'-deoxyadenosine degradation I: 1, 0
- Glycolysis / Gluconeogenesis: 1, 0
- iso-bile acids biosynthesis I: 1, 0

Biomass reaction Bacterial Gram-negative biomass reaction: 34.9229 H2O + 40.1655 ATP + 0.00394668 NADP + 0.00394668 NAD + 0.145888 L-Methionine + 0.00394668 S-Adenosyl-L-methionine + 0.00394668 CoA + 0.136423 UTP + 0.487625 L-Alanine + 0.581552 Glycine + 0.203372 GTP + 0.228824 L-Aspartate + 0.228824 L-Asparagine + 0.00394668 Riboflavin + 0.280784 L-Arginine + 0.126318 CTP + 0.249808 L-Glutamine + 0.249808 L-Glutamate + 0.204842 L-Serine + 0.00394668 Tetrahydrofolate + 0.0246833 dATP + 0.00394668 10-Formyltetrahydrofolate + 0.0254861 dGTP + 0.325749 L-Lysine + 0.013799 Bactoprenyl diphosphate + 0.00394668 TPP + 0.00729445 Mn2+ + 0.00729445 Zn2+ + 0.00729445 Sulfate + 0.00394668 Putrescine + 0.00729445 Co2+ + 0.00394668 Spermidine + 0.00729445 fe3 + 0.00729445 Ca2+ + 0.00729445 Cu2+ + 0.00729445 Fe2+ + 0.00394668 GSH + 0.0869331 L-Cysteine + 0.130899 L-Tyrosine + 0.0899308 L-Histidine + 0.275788 L-Isoleucine + 0.427671 L-Leucine + 0.175865 L-Phenylalanine + 0.209839 L-Proline + 0.240815 L-Threonine + 0.0539585 L-Tryptophan + 0.401691 L-Valine + 0.00394668 ACP + 0.00729445 K+ + 0.00729445 Mg + 0.0254861 dCTP + 0.0246833 TTP + 0.00729445 Cl- + 0.00394668 FAD + 0.00394668 5-Methyltetrahydrofolate + 0.00394668 Pyridoxal phosphate + 0.00394668 Heme + 0.00394668 Calomide + 0.00394668 Siroheme + 0.0104044 Phosphatidylglycerol dioctadecanoyl + 0.0104044 Stearoylcardiolipin (B. subtilis) + 0.0104044 Diisoheptadecanoylphosphatidylglycerol + 0.0104044 Isoheptadecanoylcardiolipin (B. subtilis) + 0.0104044 Dianteisoheptadecanoylphosphatidylglycerol + 0.0104044 Anteisoheptadecanoylcardiolipin (B. subtilis) + 0.0104044 phosphatidylethanolamine dioctadecanoyl + 0.0104044 Dianteisoheptadecanoylphosphatidylethanolamine + 0.0104044 Diisoheptadecanoylphosphatidylethanolamine + 0.013799 core oligosaccharide lipid A + 0.013799 Peptidoglycan polymer (n subunits) => 0.731928 PPi + 39.9927 Phosphate + 40 H+ + 40 ADP + 0.00394668 apo-ACP + 0.00394668 Dimethylbenzimidazole + 0.00394668 Cobinamide + 0.013799 Peptidoglycan polymer (n-1 subunits) + Biomass